# Cardiolipin Biosynthesis CL(20:4(5Z,8Z,11Z,14Z)/20:4(5Z,8Z,11Z,14Z)/22:5(7Z,10Z,13Z,16Z,19Z)/16:0) (SMP0095188, PW096209)

Organism: Rattus norvegicus
Category: Metabolic

## Reactions and transport
1. NADH + Dihydroxyacetone phosphate + Hydrogen Ion => NAD + Glycerol 3-phosphate; catalyst: Glycerol-3-phosphate dehydrogenase [NAD(+)], cytoplasmic (Gpd1l)
2. Arachidonyl-CoA + Glycerol 3-phosphate => Coenzyme A + LPA(20:4(5Z,8Z,11Z,14Z)/0:0); catalyst: Glycerol-3-phosphate acyltransferase 2, mitochondrial (Gpat2)
3. LPA(20:4(5Z,8Z,11Z,14Z)/0:0) + Arachidonyl-CoA => Coenzyme A + PA(20:4(5Z,8Z,11Z,14Z)/20:4(5Z,8Z,11Z,14Z)); catalyst: 1-acylglycerol-3-phosphate O-acyltransferase 1
4. Transport: PA(20:4(5Z,8Z,11Z,14Z)/20:4(5Z,8Z,11Z,14Z)) [Mitochondrial Outer Membrane] => PA(20:4(5Z,8Z,11Z,14Z)/20:4(5Z,8Z,11Z,14Z)) [Mitochondrial Inner Membrane]
5. Cytidine triphosphate + PA(20:4(5Z,8Z,11Z,14Z)/20:4(5Z,8Z,11Z,14Z)) => Pyrophosphate + CDP-DG(20:4(5Z,8Z,11Z,14Z)/20:4(5Z,8Z,11Z,14Z)); catalyst: Phosphatidate cytidylyltransferase (Cds2); EC 2.7.7.41
6. CDP-DG(20:4(5Z,8Z,11Z,14Z)/20:4(5Z,8Z,11Z,14Z)) + Glycerol 3-phosphate => Cytidine monophosphate + PGP(20:4(5Z,8Z,11Z,14Z)/20:4(5Z,8Z,11Z,14Z)); catalyst: CDP-diacylglycerol--glycerol-3-phosphate 3-phosphatidyltransferase (Pgs1); EC 2.7.8.5
7. Water + PGP(20:4(5Z,8Z,11Z,14Z)/20:4(5Z,8Z,11Z,14Z)) => Phosphate + PG(20:4(5Z,8Z,11Z,14Z)/20:4(5Z,8Z,11Z,14Z)); catalyst: Phosphatidylglycerophosphatase and protein-tyrosine phosphatase 1 (Ptpmt1)
8. PG(20:4(5Z,8Z,11Z,14Z)/20:4(5Z,8Z,11Z,14Z)) + CDP-DG(22:5(7Z,10Z,13Z,16Z,19Z)/16:0) => Cytidine monophosphate + CL(20:4(5Z,8Z,11Z,14Z)/20:4(5Z,8Z,11Z,14Z)/22:5(7Z,10Z,13Z,16Z,19Z)/16:0); catalyst: Cardiolipin synthase (CMP-forming) (Crls1)

## Linked pathways
Glycolysis via Dihydroxyacetone phosphate

## Proteins
Phosphatidate cytidylyltransferase (Cds2, G3V8W2); Phosphatidylglycerophosphatase and protein-tyrosine phosphatase 1 (Ptpmt1, G3V7B6); CDP-diacylglycerol--glycerol-3-phosphate 3-phosphatidyltransferase (Pgs1, D4A5W8); Cardiolipin synthase (CMP-forming) (Crls1, Q5U2V5); Glycerol-3-phosphate dehydrogenase [NAD(+)] (Gpd1l, D3ZAP9); Glycerol-3-phosphate acyltransferase 2, mitochondrial (Gpat2, D3ZI76); 1-acylglycerol-3-phosphate O-acyltransferase 1

## Metabolites
Arachidonyl-CoA; CDP-DG(20:4(5Z,8Z,11Z,14Z)/20:4(5Z,8Z,11Z,14Z)); CDP-DG(22:5(7Z,10Z,13Z,16Z,19Z)/16:0); CL(20:4(5Z,8Z,11Z,14Z)/20:4(5Z,8Z,11Z,14Z)/22:5(7Z,10Z,13Z,16Z,19Z)/16:0); Coenzyme A; Cytidine monophosphate; Cytidine triphosphate; Dihydroxyacetone phosphate; Glycerol 3-phosphate; Hydrogen Ion; LPA(20:4(5Z,8Z,11Z,14Z)/0:0); NAD; NADH; PA(20:4(5Z,8Z,11Z,14Z)/20:4(5Z,8Z,11Z,14Z)); PG(20:4(5Z,8Z,11Z,14Z)/20:4(5Z,8Z,11Z,14Z)); PGP(20:4(5Z,8Z,11Z,14Z)/20:4(5Z,8Z,11Z,14Z)); Phosphate; Pyrophosphate; Water

## Description
Cardiolipin (CL) is an important component of the inner mitochondrial membrane where it constitutes about 20% of the total lipid composition. It is essential for the optimal function of numerous enzymes that are involved in mitochondrial energy metabolism (Wikipedia). Cardiolipin biosynthesis occurs mainly in the mitochondria, but there also exists an alternative synthesis route for CDP-diacylglycerol that takes place in the endoplasmic reticulum. This second route may supplement this pathway. All membrane-localized enzymes are coloured dark green in the image. First, dihydroxyacetone phosphate (or glycerone phosphate) from glycolysis is used by the cytosolic enzyme glycerol-3-phosphate dehydrogenase [NAD(+)] to synthesize sn-glycerol 3-phosphate. Second, the mitochondrial outer membrane enzyme glycerol-3-phosphate acyltransferase esterifies an acyl-group to the sn-1 position of sn-glycerol 3-phosphate to form 1-acyl-sn-glycerol 3-phosphate (lysophosphatidic acid or LPA). Third, the enzyme 1-acyl-sn-glycerol-3-phosphate acyltransferase converts LPA into phosphatidic acid (PA or 1,2-diacyl-sn-glycerol 3-phosphate) by esterifying an acyl-group to the sn-2 position of the glycerol backbone. PA is then transferred to the inner mitochondrial membrane to continue cardiolipin synthesis. Fourth, magnesium-dependent phosphatidate cytidylyltransferase catalyzes the conversion of PA into CDP-diacylglycerol. Fifth, CDP-diacylglycerol--glycerol-3-phosphate 3-phosphatidyltransferase synthesizes phosphatidylglycerophosphate (PGP). Sixth, phosphatidylglycerophosphatase and protein-tyrosine phosphatase dephosphorylates PGP to form phosphatidylglycerol (PG). Last, cardiolipin synthase catalyzes the synthesis of cardiolipin by transferring a phosphatidyl group from a second CDP-diacylglycerol to PG. It requires a divalent metal cation cofactor.